One subsystem of AGORA2 Streptococcus mutans TCI 228, a genome-scale metabolic model of Streptococcus mutans TCI 228, version 2.01: 3 reactions and 4 genes.

1. L-ascorbate 6-phosphate lactonase, EC 3.1.1.-
   L-ascorbate-6-phosphate + H2O => 3-keto-L-gulonate-6-phosphate + H+  (cytosol)
   Genes: KAG_RS0101190
   MetaNetX MNXR68413

2. galactarate dehydratase, EC 4.2.1.42
   D-Galactarate => 5-Dehydro-4-deoxy-D-glucarate + H2O  (cytosol)
   Genes: rfbB or KAG_RS0106355
   MetaNetX MNXR2498

3. L-Gulono-1,4-lactone lactonohydrolase
   L-gulono-1,4-lactone + H2O <=> L-gulonate + H+  (cytosol)
   Genes: WP_002267295.1

Subsystem: Ascorbate and aldarate metabolism